One subsystem of Synechocystis sp. PCC 6803 (krotlkpt/syn6803), a genome-scale metabolic model of Synechocystis sp. PCC 6803: 22 reactions and 23 genes.
The model file names no subsystems; reactions are grouped by the subsystem or pathway that their identifiers have in BiGG, VMH, KEGG or MetaCyc, so a group may be only a fragment of its pathway.

1. PY0024, EC 1.3.5.2
   Plastoquinone-9_tlm [thylakoid membrane] + (S)-Dihydroorotate_cyt [cytosol] → Plastoquinol-9_tlm [thylakoid membrane] + Orotate_cyt [cytosol]
   Genes: slr1418
   KEGG R01868; MetaNetX MNXR155810, MNXR107211

2. PY0007, EC 2.4.2.10
   Orotidine 5'-phosphate_cyt + Diphosphate_cyt ⇌ Orotate_cyt + 5-Phospho-alpha-D-ribose 1-diphosphate_cyt  (cytosol)
   Genes: slr0185
   KEGG R01870; MetaNetX MNXR188600

3. PU0001, EC 2.4.2.14
   L-Glutamine_cyt + 5-Phospho-alpha-D-ribose 1-diphosphate_cyt + H2O_cyt → L-Glutamate_cyt + Diphosphate_cyt + 5-Phosphoribosylamine_cyt  (cytosol)
   Genes: sll0757
   KEGG R01072; MetaNetX MNXR188137

4. PU0027, EC 6.3.5.2
   ATP_cyt + L-Glutamine_cyt + Xanthosine 5'-phosphate_cyt + H2O_cyt ⇌ GMP_cyt + AMP_cyt + L-Glutamate_cyt + Diphosphate_cyt  (cytosol)
   Genes: slr0213
   KEGG R01231; MetaNetX MNXR188149

5. PU0002, EC 6.3.4.13
   5-Phosphoribosylamine_cyt + Glycine_cyt + ATP_cyt → Orthophosphate_cyt + ADP_cyt + 5'-Phosphoribosylglycinamide_cyt  (cytosol)
   Genes: slr1159
   KEGG R04144; MetaNetX MNXR188698

6. PU0044, EC 2.7.7.53
   ATP_cyt + ADP_cyt → P1,P4-Bis(5'-adenosyl)tetraphosphate_cyt + Orthophosphate_cyt  (cytosol)
   Genes: sll0509
   KEGG R00126; MetaNetX MNXR190577

7. PU0009, EC 6.3.2.6
   L-Aspartate_cyt + 1-(5-Phospho-D-ribosyl)-5-amino-4-imidazolecarboxylate_cyt + ATP_cyt ⇌ Orthophosphate_cyt + 1-(5'-Phosphoribosyl)-5-amino-4-(N-succinocarboxamide)-imidazole_cyt + ADP_cyt  (cytosol)
   Genes: slr1226
   KEGG R04591; MetaNetX MNXR192576

8. PU0010, EC 4.3.2.2
   1-(5'-Phosphoribosyl)-5-amino-4-(N-succinocarboxamide)-imidazole_cyt ⇌ Fumarate_cyt + 1-(5'-Phosphoribosyl)-5-amino-4-imidazolecarboxamide_cyt  (cytosol)
   Genes: sll0421
   KEGG R04559; MetaNetX MNXR189171

9. PU0011, EC 2.1.2.3
   1-(5'-Phosphoribosyl)-5-amino-4-imidazolecarboxamide_cyt + 10-Formyltetrahydrofolate_cyt → 1-(5'-Phosphoribosyl)-5-formamido-4-imidazolecarboxamide_cyt + Tetrahydrofolate_cyt  (cytosol)
   Genes: slr0597
   KEGG R04560; MetaNetX MNXR190625

10. PU0012, EC 2.1.2.3
   H2O_cyt + IMP_cyt ⇌ 1-(5'-Phosphoribosyl)-5-formamido-4-imidazolecarboxamide_cyt  (cytosol)
   Genes: slr0597
   KEGG R01127; MetaNetX MNXR188247

11. PY0006, EC 1.3.98.1
   Fumarate_cyt + (S)-Dihydroorotate_cyt → Succinate_cyt + Orotate_cyt  (cytosol)
   Genes: sll0744
   KEGG R01867; MetaNetX MNXR97425

12. PU0029, EC 2.1.2.2
   ATP_cyt + Formate_cyt + 5'-Phosphoribosylglycinamide_cyt → Orthophosphate_cyt + 5'-Phosphoribosyl-N-formylglycinamide_cyt + ADP_cyt  (cytosol)
   Genes: slr0861
   MetaNetX MNXR166374

13. PU0005, EC 6.3.5.3
   H2O_cyt + 5'-Phosphoribosyl-N-formylglycinamide_cyt + ATP_cyt + L-Glutamine_cyt → 2-(Formamido)-N1-(5'-phosphoribosyl)acetamidine_cyt + Orthophosphate_cyt + ADP_cyt + L-Glutamate_cyt  (cytosol)
   Genes: sll1056 and slr0519 and slr0520
   KEGG R04463; MetaNetX MNXR165854

14. PU0003, EC 2.1.2.2
   10-Formyltetrahydrofolate_cyt + 5'-Phosphoribosylglycinamide_cyt → Tetrahydrofolate_cyt + 5'-Phosphoribosyl-N-formylglycinamide_cyt  (cytosol)
   Genes: slr0477
   KEGG R04325; MetaNetX MNXR165700

15. PY0008, EC 4.1.1.23
   Orotidine 5'-phosphate_cyt → CO2_cyt + UMP_cyt  (cytosol)
   Genes: sll0838
   KEGG R00965; MetaNetX MNXR188594

16. PY0005, EC 3.5.2.3
   (S)-Dihydroorotate_cyt + H2O_cyt ⇌ N-Carbamoyl-L-aspartate_cyt  (cytosol)
   Genes: sll1018 or slr0406
   KEGG R01993; MetaNetX MNXR97428

17. PY0014, EC 6.3.4.2
   ATP_cyt + L-Glutamine_cyt + UTP_cyt + H2O_cyt → CTP_cyt + Orthophosphate_cyt + L-Glutamate_cyt + ADP_cyt  (cytosol)
   Genes: sll1443
   KEGG R00573; MetaNetX MNXR190850

18. PU0013, EC 6.3.4.4
   IMP_cyt + L-Aspartate_cyt + GTP_cyt → GDP_cyt + Orthophosphate_cyt + N6-(1,2-Dicarboxyethyl)-AMP_cyt  (cytosol)
   Genes: sll1823
   KEGG R01135; MetaNetX MNXR192666

19. PU0014, EC 4.3.2.2
   N6-(1,2-Dicarboxyethyl)-AMP_cyt → Fumarate_cyt + AMP_cyt  (cytosol)
   Genes: sll0421
   KEGG R01083; MetaNetX MNXR190613

20. PU0026, EC 1.1.1.205
   NAD+_cyt + H2O_cyt + IMP_cyt → Xanthosine 5'-phosphate_cyt + H+_cyt + NADH_cyt  (cytosol)
   Genes: slr1722
   KEGG R01130; MetaNetX MNXR188253

21. PU0007, EC 6.3.4.18
   H+_cyt + ATP_cyt + Aminoimidazole ribotide_cyt + HCO3-_cyt → 5-Carboxyamino-1-(5-phospho-D-ribosyl)imidazole_cyt + ADP_cyt + Orthophosphate_cyt  (cytosol)
   Genes: sll0578
   KEGG R07404; MetaNetX MNXR111053

22. PU0008, EC 5.4.99.18
   5-Carboxyamino-1-(5-phospho-D-ribosyl)imidazole_cyt ⇌ 1-(5-Phospho-D-ribosyl)-5-amino-4-imidazolecarboxylate_cyt  (cytosol)
   Genes: sll0901
   KEGG R07405; MetaNetX MNXR95645

Subsystem: Purine and Pyrimidine Biosynthesis